SRR9222366.asm1 (Gibbons-Lab/2021_microbiome_course_data): PHAs Metabolism
Organism: an organism or community that the file does not name
79 reactions and 2 genes.
The model file names no subsystems; reactions are grouped by the subsystem or pathway that their identifiers have in BiGG, VMH, KEGG or MetaCyc, so a group may be only a fragment of its pathway.

1. 3 Hydroxyacyl ACPCoA Transacylase (3HAACOAT80)
   (R)-3-Hydroxyoctanoyl-[acyl-carrier protein] + CoA <=> Acyl carrier protein + (R)-Hydroxyoctanoyl-CoA  (cytosol)
   MetaNetX MNXR94875

2. R hydroxy acyl CoA thioesterase  C80 (RHACOAE80)
   (R)-Hydroxyoctanoyl-CoA + H2O => 3 hydroxyoctanoic acid + CoA + H+  (cytosol)

3. R 3 Hydroxyacid Acyl CoA Synthetase  C80 (ACSPHAC80)
   3 hydroxyoctanoic acid + ATP + CoA => (R)-Hydroxyoctanoyl-CoA + AMP + Diphosphate  (cytosol)
   Genes: k79_4756_26

4. 3R  3 Hydroxyacyl CoANADP oxidoreductase (RHACOAR80), EC 1.1.1.36
   3-Oxooctanoyl-CoA + H+ + NADPH <=> (R)-Hydroxyoctanoyl-CoA + NADP+  (cytosol)
   Genes: k79_5402_2
   MetaNetX MNXR104024

5. R 3 Hydroxyacid Acyl CoA Synthetase  C40 (ACSPHAC40)
   ATP + (R)-3-Hydroxybutanoate + CoA => (R)-3-Hydroxybutyryl-CoA + AMP + Diphosphate  (cytosol)
   Genes: k79_4756_26

6. 3R  3 Hydroxyacyl CoANADP oxidoreductase (RHACOAR100), EC 1.1.1.36
   3-Oxodecanoyl-CoA + H+ + NADPH <=> (R)-Hydroxydecanoyl-CoA + NADP+  (cytosol)
   Genes: k79_5402_2
   MetaNetX MNXR104020

7. R hydroxy acyl CoA thioesterase  C100 (RHACOAE100)
   (R)-Hydroxydecanoyl-CoA + H2O => 3 hydroxydecanoic acid + CoA + H+  (cytosol)

8. R 3 Hydroxyacid Acyl CoA Synthetase  C100 (ACSPHAC100)
   3 hydroxydecanoic acid + ATP + CoA => (R)-Hydroxydecanoyl-CoA + AMP + Diphosphate  (cytosol)
   Genes: k79_4756_26

9. 3R  3 Hydroxyacyl CoANADP oxidoreductase (RHACOAR101)
   3 oxo 4Z decenoyl CoA + H+ + NADPH <=> 3 Hydroxy 4Z decenoyl CoA + NADP+  (cytosol)
   Genes: k79_5402_2

10. 3 hydroxyacyl Coa dehydratase   R  3 hydroxy  4Z  decenyl CoA (RECOAH26)
   3 Hydroxy 4Z decenoyl CoA <=> 2 trans 4 cis decadienoyl CoA + H2O  (cytosol)

11. R hydroxy phenyl acyl CoA thioesterase  C101 (RHACOAEP101)
   3 Hydroxy 4Z decenoyl CoA + H2O => 3 Hydroxy 4Z decenic acid + CoA + H+  (cytosol)

12. R 3 Hydroxyacid Acyl CoA Synthetase  C101 (ACSPHAC101)
   3 Hydroxy 4Z decenic acid + ATP + CoA => 3 Hydroxy 4Z decenoyl CoA + AMP + Diphosphate  (cytosol)
   Genes: k79_4756_26

13. R  Hydroxyacyl CoANADP oxidoreductase (RHACOAR120)
   3-Oxododecanoyl-CoA + H+ + NADPH <=> (R)-3-Hydroxydodecanoyl-CoA + NADP+  (cytosol)
   Genes: k79_5402_2
   Rhea 45848, 45849; MetaNetX MNXR104021

14. R hydroxy acyl CoA thioesterase  C120 (RHACOAE120)
   (R)-3-Hydroxydodecanoyl-CoA + H2O => 3 Hydroxydodecanoic acid + CoA + H+  (cytosol)

15. R 3 Hydroxyacid Acyl CoA Synthetase  C120 (ACSPHAC120)
   3 Hydroxydodecanoic acid + ATP + CoA => (R)-3-Hydroxydodecanoyl-CoA + AMP + Diphosphate  (cytosol)
   Genes: k79_4756_26

16. R  Hydroxyacyl CoANADP oxidoreductase (RHACOAR121d5)
   3 oxo 5Z dodedecenyl CoA + H+ + NADPH <=> (R)-Hydroxydodecanoyl-5-en-CoA + NADP+  (cytosol)
   Genes: k79_5402_2

17. 3 hydroxyacyl Coa dehydratase   3R  3 hydroxy  5Z  dodedecenyl CoA (RECOAH22)
   (R)-Hydroxydodecanoyl-5-en-CoA <=> Trans cis dodedeca 2 5 dienoyl CoA + H2O  (cytosol)

18. R hydroxy acyl CoA thioesterase  C121 (RHACOAE121)
   (R)-Hydroxydodecanoyl-5-en-CoA + H2O => 3 Hydroxydodecanoic 5 en acid + CoA + H+  (cytosol)

19. R 3 Hydroxyacid Acyl CoA Synthetase  C121 (ACSPHAC121)
   3 Hydroxydodecanoic 5 en acid + ATP + CoA => (R)-Hydroxydodecanoyl-5-en-CoA + AMP + Diphosphate  (cytosol)
   Genes: k79_4756_26

20. R  Hydroxyacyl CoANADP oxidoreductase (RHACOAR121d6)
   3 oxo 6Z dodedecenyl CoA + H+ + NADPH <=> 3 hydroxy 6Z dodedecenyl CoA + NADP+  (cytosol)
   Genes: k79_5402_2

21. 3 hydroxyacyl Coa dehydratase   R  3 hydroxy  6Z  dodedecenyl CoA (RECOAH25)
   3 hydroxy 6Z dodedecenyl CoA <=> Trans cis dodedec 2 6 dienoyl CoA + H2O  (cytosol)

22. R hydroxy acyl CoA thioesterase  C121d6 (RHACOAE121d6)
   3 hydroxy 6Z dodedecenyl CoA + H2O => 3 Hydroxydodecanoic 6 en acid + CoA + H+  (cytosol)

23. R 3 Hydroxyacid Acyl CoA Synthetase  C121d6 (ACSPHAC121d6)
   3 Hydroxydodecanoic 6 en acid + ATP + CoA => 3 hydroxy 6Z dodedecenyl CoA + AMP + Diphosphate  (cytosol)
   Genes: k79_4756_26

24. 3R  3 Hydroxyacyl CoANADP oxidoreductase (RHACOAR140), EC 1.1.1.36
   3-Oxotetradecanoyl-CoA + H+ + NADPH <=> (R)-3-hydroxytetradecanoyl-coa + NADP+  (cytosol)
   Genes: k79_5402_2
   MetaNetX MNXR104022

25. R hydroxy acyl CoA thioesterase  C140 (RHACOAE140)
   (R)-3-hydroxytetradecanoyl-coa + H2O => 3 Hydroxytetradecanoic acid + CoA + H+  (cytosol)

26. R 3 Hydroxyacid Acyl CoA Synthetase  C140 (ACSPHAC140)
   3 Hydroxytetradecanoic acid + ATP + CoA => (R)-3-hydroxytetradecanoyl-coa + AMP + Diphosphate  (cytosol)
   Genes: k79_4756_26

27. R  Hydroxyacyl CoANADP oxidoreductase (RHACOAR141d5)
   3 oxo 5Z tetradecenyl CoA + H+ + NADPH <=> 3 hydroxy 5Z tetradecenyl CoA + NADP+  (cytosol)
   Genes: k79_5402_2

28. 3 hydroxyacyl Coa dehydratase   3R  3 hydroxy  5Z  tetradecenyl CoA (RECOAH23)
   3 hydroxy 5Z tetradecenyl CoA <=> H2O + Trans cis tetradeca 2 5 dienoyl CoA  (cytosol)

29. R hydroxy acyl CoA thioesterase  C141 (RHACOAE141d5)
   3 hydroxy 5Z tetradecenyl CoA + H2O => 3 hydroxy 5Z tetradecenic acid + CoA + H+  (cytosol)

30. R 3 Hydroxyacid Acyl CoA Synthetase  C141 (ACSPHAC141d5)
   3 hydroxy 5Z tetradecenic acid + ATP + CoA => 3 hydroxy 5Z tetradecenyl CoA + AMP + Diphosphate  (cytosol)
   Genes: k79_4756_26

31. R  Hydroxyacyl CoANADP oxidoreductase (RHACOAR141d7)
   3 oxo 7Z tetradecenyl CoA + H+ + NADPH <=> (R)-3-hydroxy-cis-myristol-7-eoyl-CoA + NADP+  (cytosol)
   Genes: k79_5402_2

32. 3 hydroxyacyl Coa dehydratase   3R  3 hydroxy  7Z  tetradecenyl CoA (RECOAH21)
   (R)-3-hydroxy-cis-myristol-7-eoyl-CoA <=> H2O + Trans cis tetradeca 2 7 dienoyl CoA  (cytosol)

33. R hydroxy acyl CoA thioesterase  C141 (RHACOAE141)
   (R)-3-hydroxy-cis-myristol-7-eoyl-CoA + H2O => 3 hydroxy cis myristol 7 en + CoA + H+  (cytosol)

34. R 3 Hydroxyacid Acyl CoA Synthetase  C141 (ACSPHAC141)
   3 hydroxy cis myristol 7 en + ATP + CoA => (R)-3-hydroxy-cis-myristol-7-eoyl-CoA + AMP + Diphosphate  (cytosol)
   Genes: k79_4756_26

35. R  Hydroxyacyl CoANADP oxidoreductase (RHACOAR142)
   3 oxo 5Z 8Z tetradec dienyl CoA + H+ + NADPH <=> 3 hydroxy 5Z 8Z tetradecedienyl CoA + NADP+  (cytosol)
   Genes: k79_5402_2

36. 3 hydroxyacyl Coa dehydratase   3R  3 hydroxy 5Z 8Z  tetradecedienyl CoA (RECOAH24)
   3 hydroxy 5Z 8Z tetradecedienyl CoA <=> H2O + Trans cis cis tetradec 2 5 8 trienoyl CoA  (cytosol)

37. R hydroxy acyl CoA thioesterase  C142 (RHACOAE142)
   3 hydroxy 5Z 8Z tetradecedienyl CoA + H2O => 3 hydroxy 5Z 8Z tetradecedienic acid + CoA + H+  (cytosol)

38. R 3 Hydroxyacid Acyl CoA Synthetase  C142 (ACSPHAC142)
   3 hydroxy 5Z 8Z tetradecedienic acid + ATP + CoA => 3 hydroxy 5Z 8Z tetradecedienyl CoA + AMP + Diphosphate  (cytosol)
   Genes: k79_4756_26

39. 3R  3 Hydroxyacyl CoANADP oxidoreductase (RHACOAR60), EC 1.1.1.36
   3-Oxohexanoyl-CoA + H+ + NADPH <=> (R)-Hydroxyhexanoyl-CoA + NADP+  (cytosol)
   Genes: k79_5402_2
   MetaNetX MNXR104023

40. R hydroxy acyl CoA thioesterase  C60 (RHACOAE60)
   (R)-Hydroxyhexanoyl-CoA + H2O => 3 hydroxyhexanoic acid + CoA + H+  (cytosol)

41. R 3 Hydroxyacid Acyl CoA Synthetase  C60 (ACSPHAC60)
   3 hydroxyhexanoic acid + ATP + CoA => (R)-Hydroxyhexanoyl-CoA + AMP + Diphosphate  (cytosol)
   Genes: k79_4756_26

42. 3R  3 Hydroxyacyl CoANADP oxidoreductase (RHACOAR70)
   3 oxoheptanoyl CoA + H+ + NADPH <=> 3 Hydroxyheptanoyl CoA + NADP+  (cytosol)
   Genes: k79_5402_2

43. R hydroxy acyl CoA thioesterase  C70 (RHACOAE70)
   3 Hydroxyheptanoyl CoA + H2O => 3 hydroxyheptanoic acid + CoA + H+  (cytosol)

44. R 3 Hydroxyacid Acyl CoA Synthetase  C70 (ACSPHAC70)
   3 hydroxyheptanoic acid + ATP + CoA => 3 Hydroxyheptanoyl CoA + AMP + Diphosphate  (cytosol)
   Genes: k79_4756_26

45. 3R  3 Hydroxyacyl CoANADP oxidoreductase (RHACOAR90)
   3 Oxononanoyl CoA + H+ + NADPH <=> 3 Hydroxynonanoyl CoA + NADP+  (cytosol)
   Genes: k79_5402_2

46. 3 hydroxyacyl Coa dehydratase   3R  3 hydroxynonanoyl CoA (RECOAH10)
   3 Hydroxynonanoyl CoA <=> H2O + Nona 2 enoyl CoA  (cytosol)

47. R hydroxy acyl CoA thioesterase  C90 (RHACOAE90)
   3 Hydroxynonanoyl CoA + H2O => 3 hydroxynonanoic acid + CoA + H+  (cytosol)

48. R 3 Hydroxyacid Acyl CoA Synthetase  C90 (ACSPHAC90)
   3 hydroxynonanoic acid + ATP + CoA => 3 Hydroxynonanoyl CoA + AMP + Diphosphate  (cytosol)
   Genes: k79_4756_26

49. R  Hydroxyacyl CoANADP oxidoreductase (RHACOARP100)
   3 Oxophenyldecanoyl CoA + H+ + NADPH <=> 3 Hydroxyphenyldecanoyl CoA + NADP+  (cytosol)
   Genes: k79_5402_2

50. R hydroxy phenyl acyl CoA thioesterase  Phenyl C100 (RHACOAEP100)
   3 Hydroxyphenyldecanoyl CoA + H2O => 3 Hydroxy 10 phenyldecanoic acid + CoA + H+  (cytosol)

51. R 3 Hydroxyacid Acyl CoA Synthetase  Phenyl C100 (ACSPHACP100)
   3 Hydroxy 10 phenyldecanoic acid + ATP + CoA => 3 Hydroxyphenyldecanoyl CoA + AMP + Diphosphate  (cytosol)
   Genes: k79_4756_26

52. R  Hydroxyacyl CoANADP oxidoreductase (RHACOARP40)
   3 Oxophenylbutanoyl CoA + H+ + NADPH <=> 3 Hydroxyphenylbutanoyl CoA + NADP+  (cytosol)
   Genes: k79_5402_2

53. R hydroxy phenyl acyl CoA thioesterase  Phenyl C40 (RHACOAEP40)
   3 Hydroxyphenylbutanoyl CoA + H2O => 3 Hydroxyphenylbutanoic acid + CoA + H+  (cytosol)

54. R 3 Hydroxyacid Acyl CoA Synthetase  Phenyl C40 (ACSPHACP40)
   3 Hydroxyphenylbutanoic acid + ATP + CoA => 3 Hydroxyphenylbutanoyl CoA + AMP + Diphosphate  (cytosol)
   Genes: k79_4756_26

55. R  Hydroxyacyl CoANADP oxidoreductase (RHACOARP50)
   3 Oxophenylpentanoyl CoA + H+ + NADPH <=> 3 Hydroxyphenylpentanoyl CoA + NADP+  (cytosol)
   Genes: k79_5402_2

56. R hydroxy phenyl acyl CoA thioesterase  Phenyl C50 (RHACOAEP50)
   3 Hydroxyphenylpentanoyl CoA + H2O => 3 Hydroxy 5 phenylpentanoic acic + CoA + H+  (cytosol)

57. R 3 Hydroxyacid Acyl CoA Synthetase  Phenyl C50 (ACSPHACP50)
   3 Hydroxy 5 phenylpentanoic acic + ATP + CoA => 3 Hydroxyphenylpentanoyl CoA + AMP + Diphosphate  (cytosol)
   Genes: k79_4756_26

58. R  Hydroxyacyl CoANADP oxidoreductase (RHACOARP60)
   3 Oxophenylhexanoyl CoA + H+ + NADPH <=> 3 Hydroxyphenylhexanoyl CoA + NADP+  (cytosol)
   Genes: k79_5402_2

59. R hydroxy phenyl acyl CoA thioesterase  Phenyl C60 (RHACOAEP60)
   3 Hydroxyphenylhexanoyl CoA + H2O => 3 Hydroxy 6 phenylhexanoic acid + CoA + H+  (cytosol)

60. R 3 Hydroxyacid Acyl CoA Synthetase  Phenyl C60 (ACSPHACP60)
   3 Hydroxy 6 phenylhexanoic acid + ATP + CoA => 3 Hydroxyphenylhexanoyl CoA + AMP + Diphosphate  (cytosol)
   Genes: k79_4756_26

61. R  Hydroxyacyl CoANADP oxidoreductase (RHACOARP70)
   3 Oxophenylheptanoyl CoA + H+ + NADPH <=> 3 Hydroxyphenylheptanoyl CoA + NADP+  (cytosol)
   Genes: k79_5402_2

62. R hydroxy phenyl acyl CoA thioesterase  Phenyl C70 (RHACOAEP70)
   3 Hydroxyphenylheptanoyl CoA + H2O => 3 Hydroxy 7 phenylheptanoic acid + CoA + H+  (cytosol)

63. R 3 Hydroxyacid Acyl CoA Synthetase  Phenyl C70 (ACSPHACP70)
   3 Hydroxy 7 phenylheptanoic acid + ATP + CoA => 3 Hydroxyphenylheptanoyl CoA + AMP + Diphosphate  (cytosol)
   Genes: k79_4756_26

64. R  Hydroxyacyl CoANADP oxidoreductase (RHACOARP80)
   3 Oxophenyloctanoyl CoA + H+ + NADPH <=> 3 Hydroxyphenyloctanoyl CoA + NADP+  (cytosol)
   Genes: k79_5402_2

65. R hydroxy phenyl acyl CoA thioesterase  Phenyl C80 (RHACOAEP80)
   3 Hydroxyphenyloctanoyl CoA + H2O => 3 Hydroxy 8 phenyloctanoic acid + CoA + H+  (cytosol)

66. R 3 Hydroxyacid Acyl CoA Synthetase  Phenyl C80 (ACSPHACP80)
   3 Hydroxy 8 phenyloctanoic acid + ATP + CoA => 3 Hydroxyphenyloctanoyl CoA + AMP + Diphosphate  (cytosol)
   Genes: k79_4756_26

67. R  Hydroxyacyl CoANADP oxidoreductase (RHACOARP90)
   3 Oxophenylnonanoyl CoA + H+ + NADPH <=> 3 Hydroxyphenylnonanoyl CoA + NADP+  (cytosol)
   Genes: k79_5402_2

68. R hydroxy phenyl acyl CoA thioesterase  Phenyl C90 (RHACOAEP90)
   3 Hydroxyphenylnonanoyl CoA + H2O => 3 Hydroxy 9 phenylnonanoic acid + CoA + H+  (cytosol)

69. R 3 Hydroxyacid Acyl CoA Synthetase  Phenyl C90 (ACSPHACP90)
   3 Hydroxy 9 phenylnonanoic acid + ATP + CoA => 3 Hydroxyphenylnonanoyl CoA + AMP + Diphosphate  (cytosol)
   Genes: k79_4756_26

70. R  Hydroxyacyl CoANADP oxidoreductase (RHACOART60)
   3 Oxo 6 acetylthiohexanoyl CoA + H+ + NADPH <=> 3 Hydroxy 6 acetylthiohexanoyl CoA + NADP+  (cytosol)
   Genes: k79_5402_2

71. 3 hydroxyacyl Coa dehydratase   3R  3 hydroxy 6 acetylthiohexanoyl CoA (RECOAH19)
   3 Hydroxy 6 acetylthiohexanoyl CoA <=> 6 acetylthiohex 2 enoyl CoA + H2O  (cytosol)

72. R hydroxy acetylthio acyl CoA thioesterase  Acetylthio C60 (RHACOAET60)
   3 Hydroxy 6 acetylthiohexanoyl CoA + H2O => 3 Hydroxy 6acetylthiohexanoic acid + CoA + H+  (cytosol)

73. R 3 Hydroxyacid Acyl CoA Synthetase  Acetylthio C60 (ACSPHACT60)
   3 Hydroxy 6acetylthiohexanoic acid + ATP + CoA => 3 Hydroxy 6 acetylthiohexanoyl CoA + AMP + Diphosphate  (cytosol)
   Genes: k79_4756_26

74. R 3 Hydroxyacid Acyl CoA Synthetase  C160 (ACSPHAC160)
   3 Hydroxyhexadecanoic acid + ATP + CoA => 3 Hydroxyhexadecanoyl CoA + AMP + Diphosphate  (cytosol)
   Genes: k79_4756_26

75. R hydroxy acyl CoA thioesterase  C160 (RHACOAE160)
   3 Hydroxyhexadecanoyl CoA + H2O => 3 Hydroxyhexadecanoic acid + CoA + H+  (cytosol)

76. R 3 Hydroxyacid Acyl CoA Synthetase  C50 (ACSPHAC50)
   3 Hydroxypentanoic acid + ATP + CoA => 3 Hydroxpypentoyl CoA + AMP + Diphosphate  (cytosol)
   Genes: k79_4756_26

77. R hydroxy acyl CoA thioesterase  C50 (RHACOAE50)
   3 Hydroxpypentoyl CoA + H2O => 3 Hydroxypentanoic acid + CoA + H+  (cytosol)

78. R 3 Hydroxyacid Acyl CoA Synthetase  Acetylthio C40 (ACSPHACT40)
   3 Hydroxy 4 acetylthiobutanoic acid + ATP + CoA => 3 Hydroxy 4 acetylthiobutanyl CoA + AMP + Diphosphate  (cytosol)
   Genes: k79_4756_26

79. R hydroxy acetylthio acyl CoA thioesterase  Acetylthio C40 (RHACOAET40)
   3 Hydroxy 4 acetylthiobutanyl CoA + H2O => 3 Hydroxy 4 acetylthiobutanoic acid + CoA + H+  (cytosol)

Genes: k79_4756_26, k79_5402_2